One subsystem of SRR9205627.asm1 (Gibbons-Lab/2021_microbiome_course_data), a genome-scale metabolic model of an organism or community that the file does not name: 7 reactions and 3 genes.
The model file names no subsystems; reactions are grouped by the subsystem or pathway that their identifiers have in BiGG, VMH, KEGG or MetaCyc, so a group may be only a fragment of its pathway.

1. 3  nucleotidase  3  AMP, EC 3.1.3.6
   3 AMP + H2O <-> Adenosine + Phosphate  (cytosol)
   Genes: k141_130_8
   Rhea 27898, 27899; KEGG R01562; MetaNetX MNXR94935

2. 3  nucleotidase  3  UMP, EC 3.1.3.6
   3 UMP + H2O <-> Phosphate + Uridine  (cytosol)
   Genes: k141_130_8
   Rhea 27890, 27891; KEGG R01877; MetaNetX MNXR94932

3. 3  nucleotidase  3  cMP, EC 3.1.3.6
   3 CMP + H2O <-> Cytidine + Phosphate  (cytosol)
   Genes: k141_130_8
   Rhea 27894, 27895; KEGG R02370; MetaNetX MNXR94934

4. 3  nucleotidase  guanosine 3  phosphate, EC 3.1.3.6
   Guanosine 3 phosphate + H2O <-> Guanosine + Phosphate  (cytosol)
   Genes: k141_130_8
   Rhea 27862, 27863; KEGG R02148; MetaNetX MNXR94936

5. Deoxycytidine kinase, EC 2.7.1.145, 2.7.1.213, 2.7.1.74
   ATP + Deoxycytidine -> ADP + DCMP + H+  (cytosol)
   Genes: k141_122_45
   Rhea 46040, 46041; KEGG R01666; MetaNetX MNXR95433

6. Phosphoribosylformylglycinamidine synthase, EC 6.3.5.3
   ATP + N2-Formyl-N1-(5-phospho-D-ribosyl)glycinamide + L-Glutamine + H2O -> ADP + 2-(Formamido)-N1-(5-phospho-D-ribosyl)acetamidine + L-Glutamate + 2 H+ + Phosphate  (cytosol)
   Genes: k141_98_13
   Rhea 17129, 17130; MetaNetX MNXR138721

7. Uricase, EC 1.7.3.3
   2 H2O + O2 + Urate -> Allantoin + CO2 + Hydrogen peroxide  (cytosol)
   Rhea 30651, 30652; MetaNetX MNXR105159

Genes: k141_130_8, k141_122_45, k141_98_13

Subsystem: Nucleotides and nucleic acids